One subsystem of AOryzifermentans (Anna-cell/mimeco), a genome-scale metabolic model of an organism or community that the file does not name: 3 reactions and 3 genes.

1. ATP:L-aspartate 4-phosphotransferase, EC 2.7.2.4
   ATP + L-Aspartate <-> ADP + 4-Phospho-L-aspartate  (cytosol)
   Genes: WP_035351732.1

2. L-Aspartate-4-semialdehyde:NADP+ oxidoreductase (phosphorylating), EC 1.2.1.11
   Phosphate + NADP + L-Aspartate4-semialdehyde <-> H+ + NADPH + 4-Phospho-L-aspartate  (cytosol)
   Genes: WP_089178332.1

3. L-Aspartate-4-semialdehyde hydro-lyase (adding pyruvate and cyclizing), EC 4.3.3.7, 4.2.1.52
   Pyruvate + L-Aspartate4-semialdehyde -> H2O + H+ + (2S,4S)-4-Hydroxy-2,3,4,5-tetrahydrodipicolinate  (cytosol)
   Genes: WP_006115257.1

Genes: WP_035351732.1, WP_089178332.1, WP_006115257.1

Subsystem: dipicolinate biosynthesis